One subsystem of AGORA2 Campylobacter coli 2685, a genome-scale metabolic model of Campylobacter coli 2685, version 2.01: 10 reactions and 13 genes.

- L-alanine <=> D-alanine in the cytosol. Alanine Racemase (EC 5.1.1.1), encoded by 887318.3.656.peg. Rhea 20252; KEGG R00401; MetaNetX MNXR95693.
- 2 D-alanine + ATP => ADP + D-Alanyl-D-alanine + proton + hydrogenphosphate in the cytosol. D-alanine--D-alanine ligase (EC 6.3.2.4), no gene assigned. MetaNetX MNXR614.
- N-acetyl-L-aspartate(2-) + Water => Acetate + L-aspartate in the cytosol. N-Acetyl-L-Aspartate Amidohydrolase (EC 3.5.1.15), encoded by CCO112_RS01025. MetaNetX MNXR101806.
- L-aspartate + ATP + L-citrulline => AMP + N(omega)-(L-Arginino)succinate + proton + Diphosphate in the cytosol. Argininosuccinate Synthase (EC 6.3.4.5), encoded by 887318.3.78_23.peg. Rhea 10935; KEGG R01954; MetaNetX MNXR95949.
- N(omega)-(L-Arginino)succinate <=> L-arginine + Fumarate in the cytosol. Argininosuccinate Lyase (EC 4.3.2.1), encoded by 887318.3.1249_25.peg or 887318.3.1521_26.peg or 887318.3.438_25.peg. Rhea 24023; KEGG R01086; MetaNetX MNXR95948.
- L-aspartate + ATP + Ammonium <=> ADP + L-asparagine + proton + hydrogenphosphate in the cytosol. L Aspartate ammonia ligase ADP forming, encoded by FOC43_RS05605 [WP_002797309.1]. MetaNetX MNXR93660.
- L-asparagine + proton + Hydroxylamine <=> L-Aspartylhydroxamate + Ammonium in the cytosol. L-Asparagine:hydroxylamine gamma-aspartyltransferase, encoded by FOC43_RS07080 [WP_002779421.1].
- L-asparagine + Water => L-aspartate + Ammonium in the cytosol. L-Asparagine Amidohydrolase / Cyanoamino Acid Metabolism / Nitrogen Metabolism Ec:3.5.1.1 Ec:3.5.1.38, encoded by 887318.3.432_15.peg. MetaNetX MNXR81754.
- L-aspartate => Fumarate + Ammonium in the cytosol. L-aspartase (EC 4.3.1.1), encoded by CCO112_RS01270 or aspA [WP_002778788.1]. Rhea 16604; KEGG R00490; MetaNetX MNXR96099.
- 2-Oxoglutarate + L-aspartate <=> L-glutamate + Oxaloacetate in the cytosol. Aspartate Transaminase (EC 2.6.1.1), encoded by 887318.3.237.peg or 887318.3.698.peg. Rhea 21827; KEGG R00355; MetaNetX MNXR96079.

Genes: 887318.3.656.peg, 887318.3.1249_25.peg, 887318.3.1521_26.peg, 887318.3.438_25.peg, 887318.3.78_23.peg, FOC43_RS05605, CCO112_RS01270, aspA, 887318.3.237.peg, 887318.3.698.peg, FOC43_RS07080, CCO112_RS01025, 887318.3.432_15.peg

Subsystem: Alanine and aspartate metabolism